# Cardiolipin Biosynthesis CL(22:6(4Z,7Z,10Z,13Z,16Z,19Z)/22:5(4Z,7Z,10Z,13Z,16Z)/22:6(4Z,7Z,10Z,13Z,16Z,19Z)/18:0) (SMP0341440)

Organism: Mus musculus
Category: Metabolite Pathway / Metabolic

## Summary
Cardiolipin (CL) is an important component of the inner mitochondrial membrane where it constitutes about 20% of the total lipid composition. It is essential for the optimal function of numerous enzymes that are involved in mitochondrial energy metabolism (Wikipedia). Cardiolipin biosynthesis occurs mainly in the mitochondria, but there also exists an alternative synthesis route for CDP-diacylglycerol that takes place in the endoplasmic reticulum. This second route may supplement this pathway. All membrane-localized enzymes are coloured dark green in the image. First, dihydroxyacetone phosphate (or glycerone phosphate) from glycolysis is used by the cytosolic enzyme glycerol-3-phosphate dehydrogenase [NAD(+)] to synthesize sn-glycerol 3-phosphate. Second, the mitochondrial outer membrane enzyme glycerol-3-phosphate acyltransferase esterifies an acyl-group to the sn-1 position of sn-glycerol 3-phosphate to form 1-acyl-sn-glycerol 3-phosphate (lysophosphatidic acid or LPA). Third, the enzyme 1-acyl-sn-glycerol-3-phosphate acyltransferase converts LPA into phosphatidic acid (PA or 1,2-diacyl-sn-glycerol 3-phosphate) by esterifying an acyl-group to the sn-2 position of the glycerol backbone. PA is then transferred to the inner mitochondrial membrane to continue cardiolipin synthesis. Fourth, magnesium-dependent phosphatidate cytidylyltransferase catalyzes the conversion of PA into CDP-diacylglycerol. Fifth, CDP-diacylglycerol--glycerol-3-phosphate 3-phosphatidyltransferase synthesizes phosphatidylglycerophosphate (PGP). Sixth, phosphatidylglycerophosphatase and protein-tyrosine phosphatase dephosphorylates PGP to form phosphatidylglycerol (PG). Last, cardiolipin synthase catalyzes the synthesis of cardiolipin by transferring a phosphatidyl group from a second CDP-diacylglycerol to PG. It requires a divalent metal cation cofactor.

## References
PMID 3027100, PMID 3755721, PMID 3015943, PMID 1721057, PMID 16682971, PMID 16141072